FUCDEGRA-NP in an organism or community that the file does not name
Subsystem of filtered-Reactions.tbl (DriesClose/Validation-PaRMMoSaHN), a genome-scale metabolic model of an organism or community that the file does not name. It holds 4 reactions and 2 genes.

1. 1,2-Ethanediol:NAD+ oxidoreductase (rxn01305_c0), EC 1.1.1.77
   NAD + 1,2-Ethanediol <-> H+ + NADH + Glycolaldehyde  (cytosol)
   Genes: BPNJPA_00800 or BPNJPA_07535
   KEGG R01781; MetaNetX MNXR107167

2. Propane-1,2-diol:NAD+ oxidoreductase (rxn01615_c0), EC 1.1.1.77
   NAD + 1,2-Propanediol <-> H+ + NADH + L-Lactaldehyde  (cytosol)
   Genes: BPNJPA_00800 or BPNJPA_07535
   KEGG R02257; MetaNetX MNXR107413

3. (S)-Propane-1,2-diol:NAD+ oxidoreductase (rxn15317_c0), EC 1.1.1.77
   NAD + (2S)-propane-1,2-diol <-> H+ + NADH + L-Lactaldehyde  (cytosol)
   Genes: BPNJPA_00800 or BPNJPA_07535

4. (R)-Propane-1,2-diol:NAD+ oxidoreductase (rxn02209_c0), EC 1.1.1.77
   NAD + (R)-1,2-Propanediol <-> H+ + NADH + D-Lactaldehyde  (cytosol)
   Genes: BPNJPA_00800 or BPNJPA_07535
   KEGG R03080; MetaNetX MNXR95713